AGORA2 Rhodococcus rhodochrous ATCC 17895: Tryptophan metabolism
Organism: Rhodococcus rhodochrous ATCC 17895
14 reactions and 32 genes.

reaction | equation | compartment | EC | gene rule | PMID
Acetyl Coenzyme A C-Acetyltransferase | 2 Acetyl-CoA ⇌ Acetoacetyl-CoA + CoA | cytosol | 2.3.1.9 | L299_RS0124980 or (L299_RS0130295 or L299_RS0111570 or L299_RS0125080 or L299_RS0127775 or L299_RS0100550 or L299_RS0126565 or L299_RS0110670 or L299_RS0122975 or L299_RS0115440 or L299_RS0100555 or L299_RS0103630 or L299_RS0116495 or L299_RS0122790 or L299_RS0115910 or L299_RS0111525 or L299_RS0116335 or L299_RS0106425) or (L299_RS0115910 or L299_RS0111525 or L299_RS0131840 or L299_RS0122790 or L299_RS0103630 or L299_RS0125080 or L299_RS0100555 or L299_RS0111570 or L299_RS0130295 or L299_RS0126635 or L299_RS0115440 or L299_RS0106425 or L299_RS0114830 or L299_RS0126565 or L299_RS0116335) | -
anthranilate synthase | chorismate + L-glutamine → anthranilate + L-glutamate + H+ + Pyruvate | cytosol | 4.1.3.27 | L299_RS0120035 and L299_RS0112670 | -
anthranilate phosphoribosyltransferase | anthranilate + 5-Phospho-alpha-D-ribose 1-diphosphate → Diphosphate + N-(5-Phospho-D-ribosyl)anthranilate | cytosol | 2.4.2.18 | L299_RS0125965 | -
phosphoribosylanthranilate isomerase | N-(5-Phospho-D-ribosyl)anthranilate ⇌ 1-(2-Carboxyphenylamino)-1-deoxy-D-ribulose 5-phosphate | cytosol | 5.3.1.24 | L299_RS0105115 | -
indole-3-glycerol-phosphate synthase | 1-(2-Carboxyphenylamino)-1-deoxy-D-ribulose 5-phosphate + H+ → C-(3-Indolyl)-glycerol 3-phosphate + CO2 + H2O | cytosol | 4.1.1.48 | L299_RS0112680 | -
tryptophan synthase (indoleglycerol phosphate) | C-(3-Indolyl)-glycerol 3-phosphate + L-serine → Glyceraldehyde 3-phosphate + H2O + L-tryptophan | cytosol | 4.2.1.20 | L299_RS0112690 and L299_RS0112685 | -
(1S,2R)-1-C-(indol-3-yl)glycerol 3-phosphate | C-(3-Indolyl)-glycerol 3-phosphate ⇌ Glyceraldehyde 3-phosphate + Indole | cytosol | 4.2.1.20 | L299_RS0112690 and L299_RS0112685 | -
tryptophan synthase (indole) | Indole + L-serine → H2O + L-tryptophan | cytosol | 4.2.1.122, 4.2.1.20 | L299_RS0112690 and L299_RS0112685 | -
L-Tryptophan:Oxygen 2, 3-Oxidoreductase (Decyclizing) | O2 + L-tryptophan → N-formyl-L-kynurenine | cytosol | 1.13.11.11, 1.13.11.52 | L299_RS0128645 | -
N-Formyl-L-Kynurenine Amidohydrolase | N-formyl-L-kynurenine + H2O → L-kynurenine + Formate + H+ | cytosol | 3.5.1.9 | L299_RS0113880 | -
anthranilate synthase 2 | chorismate + Ammonium → anthranilate + H2O + H+ + Pyruvate | cytosol | 4.1.3.27 | L299_RS0120035 and L299_RS0112670 | -
3-Hydroxy-L-Kynurenine Hydrolase | H2O + 3-hydroxy-L-kynurenine → 3-hydroxyanthranilate + L-alanine | cytosol | 3.7.1.3 | L299_RS0113885 | -
3-Hydroxyanthranilate 3, 4-Dioxygenase | 3-hydroxyanthranilate + O2 → cis,cis-2-amino-3-(3-oxoprop-1-enyl)but-2-enedioate + H+ | cytosol | 1.13.11.6 | L299_RS0117285 | -
Quinolinate Synthase (Eukaryotic) | cis,cis-2-amino-3-(3-oxoprop-1-enyl)but-2-enedioate → H2O + H+ + quinolinate(2-) | cytosol | - | L299_RS0117285 | -